superpathway of branched chain amino acid biosynthesis in Firmicutes bacterium CAG:341
Subsystem of 1263019.0 (lanl/friendlyNets), a genome-scale metabolic model of Firmicutes bacterium CAG:341. It holds 3 reactions.
The model file names no subsystems; reactions are grouped by the subsystem or pathway that their identifiers have in BiGG, VMH, KEGG or MetaCyc, so a group may be only a fragment of its pathway.

reaction | equation | compartment | EC | gene rule | PMID
rxn45899_c0 | L-Threonine -> 2-Aminobut-2-enoate + H2O | cytosol | - | - | -
rxn47659_c0 | 2-Aminobut-2-enoate -> 2-iminiobutanoate | cytosol | - | - | -
rxn43798_c0 | H2O + 2-iminiobutanoate -> NH3 + 2-Oxobutyrate | cytosol | 3.5.99.10 | - | -